Glycolysis / Gluconeogenesis in Opitutus terrae (strain DSM 11246 / PB90-1)
Subsystem of Path2Models BMID000000141851, a genome-scale metabolic model of Opitutus terrae (strain DSM 11246 / PB90-1). It holds 37 reactions and 58 genes.
The model assigns no subsystems; reactions are grouped by the KEGG pathway of their KEGG reaction, so a group may be only a fragment of its pathway. Arrows are two-way because the pipeline did not curate directions.

- D-fructofuranose 1,6-bisphosphate(4-) <=> D-glyceraldehyde 3-phosphate + glycerone phosphate in the intracellular. D-fructose-1,6-bisphosphate D-glyceraldehyde-3-phosphate-lyase (glycerone-phosphate-forming) (EC 4.1.2.13), encoded by Oter_2995 or MetaCyc_GHBR_3053_MONOMER.
- H(+) + NADH(2-) + 3-phosphonato-D-glyceroyl phosphate(4-) <=> D-glyceraldehyde 3-phosphate + NAD(+) + phosphate in the intracellular. D-glyceraldehyde-3-phosphate:NAD+ oxidoreductase (phosphorylating) (EC 1.2.1.12, 1.2.1.13, 1.2.1.59), encoded by Oter_3827 or MetaCyc_GHBR_3893_MONOMER.
- glycerone phosphate <=> D-glyceraldehyde 3-phosphate in the intracellular. D-glyceraldehyde-3-phosphate aldose-ketose-isomerase (EC 5.3.1.1), encoded by Oter_3825 or MetaCyc_GHBR_3891_MONOMER.
- H(+) + 3-phosphonato-D-glyceroyl phosphate(4-) + NADPH <=> NADP(+) + D-glyceraldehyde 3-phosphate + phosphate in the intracellular. D-glyceraldehyde-3-phosphate:NADP+ oxidoreductase (phosphorylating) (EC 1.2.1.13, 1.2.1.59), encoded by Oter_3827.
- H2O + NADP(+) + acetaldehyde <=> 2 H(+) + acetate + NADPH in the intracellular. Acetaldehyde:NADP+ oxidoreductase (EC 1.2.1.3, 1.2.1.4, 1.2.1.5), encoded by Oter_1695.
- H2O + acetaldehyde + NAD(+) <=> 2 H(+) + NADH(2-) + acetate in the intracellular. Acetaldehyde:NAD+ oxidoreductase (EC 1.17.1.4, 1.2.1.18, 1.2.1.19, 1.2.1.21, 1.2.1.22, 1.2.1.24, 1.2.1.28, 1.2.1.3, 1.2.1.31, 1.2.1.32, 1.2.1.36, 1.2.1.39, 1.2.1.41, 1.2.1.46, 1.2.1.47, 1.2.1.48, 1.2.1.5, 1.2.1.69, 1.2.1.8, 1.5.1.12), encoded by Oter_1695 or MetaCyc_GHBR_724_MONOMER or MetaCyc_GHBR_1325_MONOMER or MetaCyc_GHBR_2723_MONOMER or MetaCyc_GHBR_4312_MONOMER or MetaCyc_GHBR_1732_MONOMER.
- diphosphate(3-) + AMP + acetyl-CoA(4-) <=> CoA + acetate + ATP in the intracellular. Acetate:CoA ligase (AMP-forming) (EC 6.2.1.1), encoded by Oter_2831 or MetaCyc_GHBR_2888_MONOMER.
- CoA + acetate + ATP <=> acetyl-CoA(4-) + ADP + phosphate in the intracellular. Acetate:CoA ligase (ADP-forming) (EC 6.2.1.13), encoded by Oter_2831.
- dihydrolipoylprotein + acetyl-CoA(4-) <=> CoA + [Dihydrolipoyllysine-residue acetyltransferase] S-acetyldihydrolipoyllysine in the intracellular. acetyl-CoA:enzyme N6-(dihydrolipoyl)lysine S-acetyltransferase (EC 2.3.1.12), encoded by Oter_2845 or Oter_2712 or Oter_2846 or Oter_2847 or Oter_4192.
- H(+) + [Dihydrolipoyllysine-residue acetyltransferase] S-acetyldihydrolipoyllysine + Thiamine diphosphate <=> 2-Hydroxyethyl-ThPP + Enzyme N6-(lipoyl)lysine in the intracellular. R03270 (EC 1.2.4.1), encoded by Oter_2846 or Oter_2847 or Oter_2712 or Oter_2845 or Oter_4192.
- H(+) + H(+) + pyruvate + Thiamine diphosphate <=> CO(2) + 2-Hydroxyethyl-ThPP in the intracellular. pyruvate:thiamin diphosphate acetaldehydetransferase (decarboxylating) (EC 1.2.4.1, 2.2.1.6, 4.1.1.1), encoded by Oter_2846 or Oter_2847 or Oter_0158 or Oter_2028 or Oter_3481 or Oter_2712 or Oter_2845 or Oter_4192 or MetaCyc_GHBR_2904_MONOMER.
- H(+) + oxaloacetate + GTP <=> CO(2) + GDP(2-) + phosphoenolpyruvate in the intracellular. GTP:oxaloacetate carboxy-lyase (adding GTP;phosphoenolpyruvate-forming) (EC 4.1.1.32), encoded by Oter_0718 or MetaCyc_GHBR_727_MONOMER.
- H(+) + CO(2) + phosphoenolpyruvate + IDP <=> ITP(3-) + oxaloacetate in the intracellular. ITP:oxaloacetate carboxy-lyase (adding ITP; phosphoenolpyruvate-forming) (EC 4.1.1.32, 4.1.1.49), encoded by Oter_0718.
- CO(2) + ADP + phosphoenolpyruvate <=> ATP + oxaloacetate in the intracellular. ATP:oxaloacetate carboxy-lyase (transphosphorylating;phosphoenolpyruvate-forming) (EC 4.1.1.49), encoded by Oter_0718.
- H(+) + CO(2) + reduced ferredoxin + acetyl-CoA(4-) <=> CoA + oxidized ferredoxin + pyruvate in the intracellular. pyruvate:ferredoxin 2-oxidoreductase (CoA-acetylating) (EC 1.2.7.-, 1.2.7.1), encoded by Oter_2712 or Oter_2845 or Oter_2846 or Oter_2847 or Oter_4192 or Oter_0605.
- H(+) + NADH(2-) + pyruvate <=> (S)-lactate + NAD(+) in the intracellular. (S)-Lactate:NAD+ oxidoreductase (EC 1.1.1.27), encoded by Oter_1299 or MetaCyc_GHBR_1329_MONOMER.
- H(+) + NADH(2-) + Enzyme N6-(lipoyl)lysine <=> dihydrolipoylprotein + NAD(+) in the intracellular. enzyme N6-(dihydrolipoyl)lysine:NAD+ oxidoreductase (EC 1.8.1.4), encoded by Oter_2712 or Oter_4192 or Oter_0740 or Oter_0742 or Oter_4190 or Oter_4191 or Oter_4204 or Oter_2845 or Oter_2846 or Oter_2847.
- H(+) + NADH(2-) + acetaldehyde <=> ethanol + NAD(+) in the intracellular. ethanol:NAD+ oxidoreductase (EC 1.1.1.1, 1.1.1.6, 1.1.1.71, 1.1.1.78), encoded by MetaCyc_GHBR_67_MONOMER or MetaCyc_GHBR_1200_MONOMER or MetaCyc_GHBR_1452_MONOMER or MetaCyc_GHBR_2164_MONOMER or MetaCyc_GHBR_3873_MONOMER.
- pyruvate + ATP <=> H(+) + ADP + phosphoenolpyruvate in the intracellular. ATP:pyruvate 2-O-phosphotransferase (EC 2.7.1.40), encoded by Oter_1561 or Oter_2667 or MetaCyc_GHBR_1592_MONOMER.
- H2O + phosphoenolpyruvate <=> 2-phospho-D-glycerate in the intracellular. 2-phospho-D-glycerate hydro-lyase (phosphoenolpyruvate-forming) (EC 4.2.1.11), encoded by Oter_2706 or MetaCyc_GHBR_2759_MONOMER.
- 3-phospho-D-glycerate <=> 2-phospho-D-glycerate in the intracellular. 2-Phospho-D-glycerate 2,3-phosphomutase (EC 5.4.2.1, 5.4.2.4), encoded by Oter_0564 or Oter_2472 or MetaCyc_GHBR_569_MONOMER or MetaCyc_GHBR_2523_MONOMER.
- H(+) + D-fructofuranose 1,6-bisphosphate(4-) + ADP <=> ATP + beta-D-fructofuranose 6-phosphate(2-) in the intracellular. ATP:D-fructose-6-phosphate 1-phosphotransferase (EC 2.7.1.11), encoded by Oter_1401 or MetaCyc_GHBR_1432_MONOMER.
- beta-D-fructofuranose 6-phosphate(2-) <=> alpha-D-glucose 6-phosphate(2-) in the intracellular. alpha-D-Glucose 6-phosphate ketol-isomerase (EC 5.3.1.9), encoded by Oter_3018 or MetaCyc_GHBR_3076_MONOMER.
- alpha-D-glucose 6-phosphate(2-) <=> alpha-D-glucose 1-phosphate(2-) in the intracellular. alpha-D-Glucose 1-phosphate 1,6-phosphomutase (EC 5.4.2.10, 5.4.2.2, 5.4.2.5, 5.4.2.6, 5.4.2.8), encoded by Oter_3746 or MetaCyc_GHBR_3811_MONOMER.
- alpha-D-glucose 6-phosphate(2-) <=> beta-D-glucose 6-phosphate(2-) in the intracellular. alpha-D-Glucose 6-phosphate ketol-isomerase (EC 5.1.3.15, 5.3.1.9), encoded by Oter_3018.
- beta-D-fructofuranose 6-phosphate(2-) <=> beta-D-glucose 6-phosphate(2-) in the intracellular. D-glucose-6-phosphate aldose-ketose-isomerase (EC 5.3.1.9), encoded by Oter_3018 or MetaCyc_GHBR_3076_MONOMER.
- H(+) + beta-D-glucose 6-phosphate(2-) + ADP <=> beta-D-glucose + ATP in the intracellular. ATP:beta-D-glucose 6-phosphotransferase (EC 2.7.1.1, 2.7.1.2), encoded by Oter_2895 or Oter_0069.
- beta-D-glucose <=> alpha-D-glucose in the intracellular. D-glucose 1-epimerase (EC 5.1.3.3), encoded by Oter_1386.
- H(+) + alpha-D-glucose 6-phosphate(2-) + ADP <=> ATP + alpha-D-glucose in the intracellular. ATP:alpha-D-glucose 6-phosphotransferase (EC 2.7.1.1, 2.7.1.2), encoded by Oter_2895 or Oter_0069.
- an oligophosphate + alpha-D-glucose <=> an oligophosphate + alpha-D-glucose 6-phosphate(2-) in the intracellular. Polyphosphate:D-glucose 6-phosphotransferase (EC 2.7.1.63), encoded by Oter_0069 or Oter_2895.
- beta-D-glucose + an oligophosphate <=> an oligophosphate + beta-D-glucose 6-phosphate(2-) in the intracellular. Polyphosphate:D-glucose 6-phosphotransferase (EC 2.7.1.63), encoded by Oter_0069 or Oter_2895.
- H(+) + AMP + beta-D-glucose 6-phosphate(2-) <=> beta-D-glucose + ADP in the intracellular. ADP:D-glucose 6-phosphotransferase (EC 2.7.1.147), encoded by Oter_0069 or Oter_2895.
- H2O + alpha-D-glucose 6-phosphate(2-) <=> phosphate + alpha-D-glucose in the intracellular. alpha-D-Glucose 6-phosphate phosphohydrolase (EC 3.1.3.9), encoded by Oter_0069 or Oter_2895.
- H(+) + AMP + alpha-D-glucose 6-phosphate(2-) <=> ADP + alpha-D-glucose in the intracellular. ADP:D-glucose 6-phosphotransferase (EC 2.7.1.147), encoded by Oter_0069 or Oter_2895.
- H2O + D-fructofuranose 1,6-bisphosphate(4-) <=> beta-D-fructofuranose 6-phosphate(2-) + phosphate in the intracellular. D-Fructose-1,6-bisphosphate 1-phosphohydrolase (EC 3.1.3.11), encoded by Oter_1401.
- H(+) + AMP + D-fructofuranose 1,6-bisphosphate(4-) <=> ADP + beta-D-fructofuranose 6-phosphate(2-) in the intracellular. ADP:D-fructose-6-phosphate 1-phosphotransferase (EC 2.7.1.146), encoded by Oter_1401.
- 3-phosphonato-D-glyceroyl phosphate(4-) + ADP <=> 3-phospho-D-glycerate + ATP in the intracellular. ATP:3-phospho-D-glycerate 1-phosphotransferase (EC 2.7.2.3), encoded by Oter_3826 or MetaCyc_GHBR_3892_MONOMER.